# De Novo Triacylglycerol Biosynthesis TG(18:3(6Z,9Z,12Z)/18:1(9Z)/20:4(5Z,8Z,11Z,14Z)) (PW174884)

Organism: Rattus norvegicus
Category: Metabolic
Propagated by homology from PW025410

## Summary
A triglyceride (TG, triacylglycerol, TAG, or triacylglyceride) is an ester derived from glycerol and three fatty acids. Triglycerides are the main constituents of body fat in humans and other animals, as well as vegetable fat. They are also present in the blood to enable the bidirectional transference of adipose fat and blood glucose from the liver, and are a major component of human skin oils. (Wikipedia) De novo biosynthesis of triglycerides is also known as the phosphatidic acid pathway, and it is mainly associated with the liver and adipose tissue. All membrane-localized enzymes are coloured dark green in the image. First, dihydroxyacetone phosphate (or glycerone phosphate) from glycolysis is used by the cytosolic enzyme glycerol-3-phosphate dehydrogenase [NAD(+)] to synthesize sn-glycerol 3-phosphate. Second, the mitochondrial outer membrane enzyme glycerol-3-phosphate acyltransferase esterifies an acyl-group to the sn-1 position of sn-glycerol 3-phosphate to form 1-acyl-sn-glycerol 3-phosphate (lysophosphatidic acid or LPA). The next three steps are localized to the endoplasmic reticulum membrane. The enzyme 1-acyl-sn-glycerol-3-phosphate acyltransferase converts LPA into phosphatidic acid (1,2-diacyl-sn-glycerol 3-phosphate) by esterifying an acyl-group to the sn-2 position of the glycerol backbone. Next, magnesium-dependent phosphatidate phosphatase catalyzes the conversion of phosphatidic acid into diacylglycerol. Last, the enzyme diacylglycerol O-acyltransferase synthesizes triacylglycerol from diacylglycerol and a fatty acyl-CoA.

## Reactions among these elements
1. Dihydroxyacetone phosphate + NADH => Glycerol 3-phosphate + NAD; catalysed by Glycerol-3-phosphate dehydrogenase [NAD(+)], cytoplasmic
2. γ-Linolenoyl-CoA + Glycerol 3-phosphate => Coenzyme A + LysoPA(18:3(6Z,9Z,12Z)/0:0); catalysed by Glycerol-3-phosphate acyltransferase (Gpat2)
3. LysoPA(18:3(6Z,9Z,12Z)/0:0) + Oleoyl-CoA => Coenzyme A + PA(18:3(6Z,9Z,12Z)/18:1(9Z)); catalysed by 1-Acyl-sn-glycerol-3-phosphate acyltransferase
4. PA(18:3(6Z,9Z,12Z)/18:1(9Z)) + Water => DG(18:3(6Z,9Z,12Z)/18:1(9Z)/0:0) + Phosphate; catalysed by Phosphatidate phosphatase
5. DG(18:3(6Z,9Z,12Z)/18:1(9Z)/0:0) + Arachidonyl-CoA => TG(18:3(6Z,9Z,12Z)/18:1(9Z)/20:4(5Z,8Z,11Z,14Z)) + Coenzyme A; catalysed by Diacylglycerol O-acyltransferase

## Proteins
Glycerol-3-phosphate dehydrogenase [NAD(+)], cytoplasmic (Gpd1, Q5I0F4)

## Metabolites
Arachidonyl-CoA; Coenzyme A; DG(18:3(6Z,9Z,12Z)/18:1(9Z)/0:0); Dihydroxyacetone phosphate; Glycerol 3-phosphate; Hydrogen Ion; LysoPA(18:3(6Z,9Z,12Z)/0:0); NAD; NADH; Oleoyl-CoA; PA(18:3(6Z,9Z,12Z)/18:1(9Z)); Phosphate; TG(18:3(6Z,9Z,12Z)/18:1(9Z)/20:4(5Z,8Z,11Z,14Z)); Water; γ-Linolenoyl-CoA